A KEGG organism pathway
Organism: Escherichia coli clone D i14 (Prokaryotes > Bacteria > Enterobacteria > Escherichia)
The steps and any description are KEGG's general ones. This genome's genes are matched to them by orthology.

Reaction sequence 1:
(1) Pyruvate => (S)-2-Acetolactate. (S)-2-Acetolactate + CO2 <=> 2 Pyruvate (R00226, EC 2.2.1.6). Catalysed by acetolactate synthase I/II/III large subunit: ilvI (i14_0085), ilvB (i14_4188), ilvG (i14_4281); acetolactate synthase I/III small subunit: ilvH (i14_0086), ilvN (i14_4187); acetolactate synthase II small subunit: ilvM (i14_4282).
(2) (S)-2-Acetolactate <=> 3-Hydroxy-3-methyl-2-oxobutanoic acid (R05071, EC 1.1.1.86). Catalysed by ketol-acid reductoisomerase: ilvC (i14_4287).
(3) 3-Hydroxy-3-methyl-2-oxobutanoic acid <=> (R)-2,3-Dihydroxy-3-methylbutanoate. (R)-2,3-Dihydroxy-3-methylbutanoate + NADP+ <=> 3-Hydroxy-3-methyl-2-oxobutanoic acid + NADPH + H+ (R04440, EC 1.1.1.86). Catalysed by ketol-acid reductoisomerase: ilvC.
  Alternative to steps 2-3: (S)-2-Acetolactate => (R)-2,3-Dihydroxy-3-methylbutanoate. (R)-2,3-Dihydroxy-3-methylbutanoate + NADP+ <=> (S)-2-Acetolactate + NADPH + H+ (R04439, EC 1.1.1.86). Catalysed by ketol-acid reductoisomerase: ilvC.
(4) (R)-2,3-Dihydroxy-3-methylbutanoate => 3-Methyl-2-oxobutanoic acid. (R)-2,3-Dihydroxy-3-methylbutanoate <=> 3-Methyl-2-oxobutanoic acid + H2O (R04441, EC 4.2.1.9). Catalysed by dihydroxy-acid dehydratase: ilvD (i14_4284).
(5) 3-Methyl-2-oxobutanoic acid => L-Valine. L-Valine + 2-Oxoglutarate <=> 3-Methyl-2-oxobutanoic acid + L-Glutamate (R01214, EC 2.6.1.42). Catalysed by branched-chain amino acid aminotransferase: ilvE (i14_4283).
(6) New starting compound: 2-Oxobutanoate => (S)-2-Aceto-2-hydroxybutanoate. Pyruvate + 2-Oxobutanoate <=> (S)-2-Aceto-2-hydroxybutanoate + CO2 (R08648, EC 2.2.1.6). Catalysed by acetolactate synthase I/II/III large subunit: ilvI, ilvB, ilvG; acetolactate synthase I/III small subunit: ilvH, ilvN; acetolactate synthase II small subunit: ilvM.
(7) (S)-2-Aceto-2-hydroxybutanoate <=> (R)-3-Hydroxy-3-methyl-2-oxopentanoate (R05069, EC 1.1.1.86). Catalysed by ketol-acid reductoisomerase: ilvC.
(8) (R)-3-Hydroxy-3-methyl-2-oxopentanoate <=> (R)-2,3-Dihydroxy-3-methylpentanoate. (R)-2,3-Dihydroxy-3-methylpentanoate + NADP+ <=> (R)-3-Hydroxy-3-methyl-2-oxopentanoate + NADPH + H+ (R05068, EC 1.1.1.86). Catalysed by ketol-acid reductoisomerase: ilvC.
(9) (R)-2,3-Dihydroxy-3-methylpentanoate => (S)-3-Methyl-2-oxopentanoic acid. (R)-2,3-Dihydroxy-3-methylpentanoate <=> (S)-3-Methyl-2-oxopentanoic acid + H2O (R05070, EC 4.2.1.9). Catalysed by dihydroxy-acid dehydratase: ilvD.
(10) (S)-3-Methyl-2-oxopentanoic acid => L-Isoleucine. L-Isoleucine + 2-Oxoglutarate <=> (S)-3-Methyl-2-oxopentanoic acid + L-Glutamate (R02199, EC 2.6.1.42). Catalysed by branched-chain amino acid aminotransferase: ilvE.

Reaction sequence 2:
(1) 3-Methyl-2-oxobutanoic acid + Acetyl-CoA => alpha-Isopropylmalate. alpha-Isopropylmalate + CoA <=> Acetyl-CoA + 3-Methyl-2-oxobutanoic acid + H2O (R01213, EC 2.3.3.13). Catalysed by 2-isopropylmalate synthase: leuA (i14_0081).
(2) alpha-Isopropylmalate <=> (2R,3S)-3-Isopropylmalate. alpha-Isopropylmalate <=> 2-Isopropylmaleate + H2O (R03968, EC 4.2.1.33). Catalysed by 3-isopropylmalate/(R)-2-methylmalate dehydratase large subunit: leuC (i14_0079); 3-isopropylmalate/(R)-2-methylmalate dehydratase small subunit: leuD (i14_0078). Then: (2R,3S)-3-Isopropylmalate <=> 2-Isopropylmaleate + H2O (R04001, EC 4.2.1.33). Catalysed by 3-isopropylmalate/(R)-2-methylmalate dehydratase large subunit: leuC; 3-isopropylmalate/(R)-2-methylmalate dehydratase small subunit: leuD.
(3) (2R,3S)-3-Isopropylmalate => 4-Methyl-2-oxopentanoate. (2R,3S)-3-Isopropylmalate + NAD+ <=> (2S)-2-Isopropyl-3-oxosuccinate + NADH + H+ (R04426, EC 1.1.1.85). Catalysed by 3-isopropylmalate dehydrogenase: leuB (i14_0080). Then: 4-Methyl-2-oxopentanoate + CO2 <=> (2S)-2-Isopropyl-3-oxosuccinate (R01652). Non-enzymatic.

Reaction sequence 3 (genes listed for only part of it):
(1) Pyruvate => (R)-2-Methylmalate. Reaction R07399. No gene is listed for this step.
(2) (R)-2-Methylmalate => 2-Methylmaleate. (R)-2-Methylmalate <=> 2-Methylmaleate + H2O (R03896, EC 4.2.1.35). Catalysed by 3-isopropylmalate/(R)-2-methylmalate dehydratase large subunit: leuC; 3-isopropylmalate/(R)-2-methylmalate dehydratase small subunit: leuD.
(3) 2-Methylmaleate => D-erythro-3-Methylmalate. 2-Methylmaleate + H2O <=> D-erythro-3-Methylmalate (R03898, EC 4.2.1.35). Catalysed by 3-isopropylmalate/(R)-2-methylmalate dehydratase large subunit: leuC; 3-isopropylmalate/(R)-2-methylmalate dehydratase small subunit: leuD.
(4) D-erythro-3-Methylmalate => 2-Oxobutanoate. 2-Oxobutanoate + CO2 + NADH + H+ <=> D-erythro-3-Methylmalate + NAD+ (R00994, EC 1.1.1.85). Catalysed by 3-isopropylmalate dehydrogenase: leuB.

Further reactions:
  L-Threonine => 2-Oxobutanoate. L-Threonine <=> 2-Oxobutanoate + Ammonia (R00996, EC 4.3.1.19). Catalysed by threonine dehydratase: tdcB (i14_3563), ilvA (i14_4285).
  3-Methyl-2-oxobutanoic acid <=> L-Valine. L-Valine + Pyruvate <=> 3-Methyl-2-oxobutanoic acid + L-Alanine (R01215, EC 2.6.1.66). Catalysed by valine--pyruvate aminotransferase: avtA (i14_4060); alanine-synthesizing transaminase: i14_2630.
  L-Leucine <=> 4-Methyl-2-oxopentanoate. L-Leucine + 2-Oxoglutarate <=> 4-Methyl-2-oxopentanoate + L-Glutamate (R01090, EC 2.6.1.42). Catalysed by branched-chain amino acid aminotransferase: ilvE.

Compounds on the reference map, across all species:
Pyruvate; Acetyl-CoA; 2-Oxobutanoate; L-Leucine; 3-Methyl-2-oxobutanoic acid; L-Valine; L-Threonine; 4-Methyl-2-oxopentanoate; L-Isoleucine; (S)-3-Methyl-2-oxopentanoic acid; 2-Methylmaleate; alpha-Isopropylmalate; (R)-2-Methylmalate; 2-Isopropylmaleate; 3-Hydroxy-3-methyl-2-oxobutanoic acid; (2S)-2-Isopropyl-3-oxosuccinate; (R)-2,3-Dihydroxy-3-methylbutanoate; (2R,3S)-3-Isopropylmalate; (S)-2-Aceto-2-hydroxybutanoate; (R)-2,3-Dihydroxy-3-methylpentanoate; (S)-2-Acetolactate; D-erythro-3-Methylmalate; (R)-3-Hydroxy-3-methyl-2-oxopentanoate

This pathway is Valine, leucine and isoleucine biosynthesis - Escherichia coli clone D i14.
KEGG pathway elc00290
Class: Metabolism > Amino acid metabolism

Modules complete in this genome:
  Valine/isoleucine biosynthesis, pyruvate => valine / 2-oxobutanoate => isoleucine (M00019)
  Isoleucine biosynthesis, threonine => 2-oxobutanoate => isoleucine (M00570)
  Leucine biosynthesis, 2-oxoisovalerate => 2-oxoisocaproate (M00432)

Related pathways:
  Glycine, serine and threonine metabolism; Valine, leucine and isoleucine degradation; Pyruvate metabolism
